Pyruvate metabolism in Saccharomyces cerevisiae S288C
Subsystem of CEN.PK113-7D (cdanielmachado/yeast_36_strains), a genome-scale metabolic model of Saccharomyces cerevisiae S288C. It holds 19 reactions and 23 genes.
The model file names no subsystems; reactions are grouped by the subsystem or pathway that their identifiers have in BiGG, VMH, KEGG or MetaCyc, so a group may be only a fragment of its pathway.

reaction | equation | compartment | EC | gene rule | PMID
ACS: Acetyl-CoA synthetase | Acetate + ATP + CoA → Acetyl-CoA + AMP + Diphosphate | cytosol | 6.2.1.1 | ACS2 | -
ACSp: Acetyl CoA synthetase | Acetate + ATP + CoA → Acetyl-CoA + AMP + Diphosphate | peroxisome/glyoxysome | 6.2.1.1 | ACS1 | -
ALATA_Lm: L alanine transaminase  mitochondrial | 2-Oxoglutarate + L-Alanine ⇌ L-Glutamate + Pyruvate | mitochondria | 2.6.1.2 | ALT1 | -
ALCD2irm: Alcohol dehydrogenase  reverse rxn  acetaldehyde   ethanol   mitochondrial | Acetaldehyde + H+ + NADH → Ethanol + NAD+ | mitochondria | 1.1.1.1, 1.1.1.71 | ADH3 | -
ALDD2ym: Aldehyde dehydrogenase  acetylaldehyde  NADP   mitochondrial | Acetaldehyde + H2O + NADP+ → Acetate + 2 H+ + NADPH | mitochondria | 1.2.1.-, 1.2.1.4, 1.2.1.5 | ALD5 or ALD4 | -
ACSm: Acetyl CoA synthetase | Acetate + ATP + CoA → Acetyl-CoA + AMP + Diphosphate | mitochondria | 6.2.1.1 | ACS1 | -
ACOAHim: Acetyl CoA hydrolase  mitochondrial  irreversible | Acetyl-CoA + H2O → Acetate + CoA + H+ | mitochondria | 3.1.2.1 | ACH1 | -
HCITSm: Homocitrate synthase | Acetyl-CoA + 2-Oxoglutarate + H2O → CoA + H+ + 2 Hydroxybutane 1 2 4 tricarboxylate | mitochondria | - | - | -
GLYOXm: Hydroxyacylglutathione hydrolase  mitochondrial | H2O + (R)-S-Lactoylglutathione → Reduced glutathione + H+ + D-Lactate | mitochondria | 3.1.2.6 | GLO4 | -
D_LACDm: D lactate dehydrogenase  mitochondrial | 2 Ferricytochrome c C42H52FeN8O6S2 + D-Lactate → 2 Ferrocytochrome c C42H53FeN8O6S2 + Pyruvate | mitochondria | - | (CYC1 and DLD2) or (CYC7 and DLD2) | -
HCITSn: Homocitrate synthase | Acetyl-CoA + 2-Oxoglutarate + H2O → CoA + H+ + 2 Hydroxybutane 1 2 4 tricarboxylate | nucleus | - | LYS21 or LYS20 | -
L_LACD2cm: L Lactate dehydrogenase  cytosolicmitochondrial | 2 Ferricytochrome c C42H52FeN8O6S2 [mitochondria] + L-Lactate [cytosol] → 2 Ferrocytochrome c C42H53FeN8O6S2 [mitochondria] + Pyruvate [cytosol] | several | - | (CYB2 and CYC7) or (CYB2 and CYC1) | -
PYRDC: Pyruvate decarboxylase | H+ + Pyruvate → Acetaldehyde + CO2 | cytosol | 4.1.1.1 | PDC5 or PDC6 or PDC1 | -
ALCD2ir: Alcohol dehydrogenase  reverse rxn  acetaldehyde   ethanol | Acetaldehyde + H+ + NADH → Ethanol + NAD+ | cytosol | 1.1.1.1, 1.1.1.71 | ADH4 or ADH1 or ADH5 | -
ALCD2x_copy1: Alcohol dehydrogenase (ethanol) | Ethanol + NAD+ → Acetaldehyde + H+ + NADH | cytosol | 1.1.1.1, 1.1.1.71 | ADH2 | - Closed in the default model.
ALCD2x_copy2: Alcohol dehydrogenase (ethanol) | Ethanol + NAD+ ⇌ Acetaldehyde + H+ + NADH | cytosol | 1.1.1.1, 1.1.1.71 | SFA1 | -
PYRDC2: Pyruvate decarboxylase  acetoin forming | Acetaldehyde + H+ + Pyruvate → R Acetoin + CO2 | cytosol | - | PDC6 or PDC1 or PDC5 | -
ME1m: Malic enzyme  NAD   mitochondrial | L-Malate + NAD+ → CO2 + NADH + Pyruvate | mitochondria | 1.1.1.38, 1.1.1.39 | MAE1 | -
ME2m: Malic enzyme  NADP   mitochondrial | L-Malate + NADP+ → CO2 + NADPH + Pyruvate | mitochondria | 1.1.1.40 | MAE1 | -

Genes: ACH1, ACS2, ACS1, ALT1, ADH2, ADH4, ADH1, ADH5, ADH3, SFA1, ALD5, ALD4, CYC1, DLD2, CYC7, GLO4, LYS21, LYS20, CYB2, MAE1, PDC5, PDC6, PDC1